Phosphatidylethanolamine Biosynthesis PE(14:1(9Z)/18:4(6Z,9Z,12Z,15Z)) (SMP0087507, PW088526)

Organism: Rattus norvegicus
Category: Metabolite Pathway / Metabolic
Propagated by homology from PW015968

Reactions and transport:
1. PC(14:1(9Z)/18:4(6Z,9Z,12Z,15Z)) + L-Serine => PS(14:1(9Z)/18:4(6Z,9Z,12Z,15Z)) + Choline; catalyst: Phosphatidylserine synthase 1 (Ptdss1); EC 2.7.8.-
2. Transport: PS(14:1(9Z)/18:4(6Z,9Z,12Z,15Z)) [Endoplasmic Reticulum Membrane] => PS(14:1(9Z)/18:4(6Z,9Z,12Z,15Z)) [Mitochondrial Inner Membrane]
3. PS(14:1(9Z)/18:4(6Z,9Z,12Z,15Z)) => Carbon dioxide + PE(14:1(9Z)/18:4(6Z,9Z,12Z,15Z)); catalyst: Phosphatidylserine decarboxylase proenzyme, mitochondrial (Pisd)
4. Transport: PE(14:1(9Z)/18:4(6Z,9Z,12Z,15Z)) [Endoplasmic Reticulum Membrane] => PE(14:1(9Z)/18:4(6Z,9Z,12Z,15Z)) [Mitochondrial Inner Membrane]
5. Ethanolamine + Adenosine triphosphate => Adenosine diphosphate + Hydrogen Ion + O-Phosphoethanolamine; catalyst: Choline/ethanolamine kinase (Chka); EC 2.7.1.82
6. Cytidine triphosphate + O-Phosphoethanolamine => CDP-Ethanolamine + Pyrophosphate; catalyst: Ethanolamine-phosphate cytidylyltransferase (Pcyt2); EC 2.7.7.14
7. CDP-Ethanolamine + DG(14:1(9Z)/18:4(6Z,9Z,12Z,15Z)/0:0) => Cytidine monophosphate + PE(14:1(9Z)/18:4(6Z,9Z,12Z,15Z)); catalyst: Cholinephosphotransferase 1 (Chpt1)

Linked pathways:
Phosphatidylcholine Biosynthesis via PC(14:1(9Z)/18:4(6Z,9Z,12Z,15Z))

Proteins:
Phosphatidylserine decarboxylase proenzyme, mitochondrial (Pisd, D3ZAW2); Phosphatidylserine synthase 1 (Ptdss1, Q5PQL5); Ethanolamine-phosphate cytidylyltransferase (Pcyt2, O88637); Choline kinase alpha (Chka, Q01134); Cholinephosphotransferase 1 (Chpt1, Q66H21)

Metabolites:
Adenosine diphosphate; Adenosine triphosphate; CDP-Ethanolamine; Carbon dioxide; Choline; Cytidine monophosphate; Cytidine triphosphate; DG(14:1(9Z)/18:4(6Z,9Z,12Z,15Z)/0:0); Ethanolamine; Hydrogen Ion; L-Serine; O-Phosphoethanolamine; PC(14:1(9Z)/18:4(6Z,9Z,12Z,15Z)); PE(14:1(9Z)/18:4(6Z,9Z,12Z,15Z)); PS(14:1(9Z)/18:4(6Z,9Z,12Z,15Z)); Pyrophosphate

Description:
Phosphatidylethanolamines (PE) are a class of phospholipids that incorporate a phosphoric acid headgroup into a diacylglycerol backbone. They are the second most abundant phospholipid in eukaryotic cell membranes, and contrary to phosphatidylcholine, it is concentrated with phosphatidylserine in the cell membrane's inner leaflet. In the visualization, all enzymes that are dark green in colour are membrane-localized. The first pathway synthesizes phosphatidylethanolamine from ethanolamine via the Kennedy pathway. First, the cytosol-localized enzyme choline/ethanolamine kinase catalyzes the conversion of choline into phosphocholine. Second, choline-phosphate cytidylyltransferase, localized to the endoplasmic reticulum membrane, catalyzes the conversion of phosphocholine to CDP-choline. Last, choline/ethanolaminephosphotransferase catalyzes phosphatidylcholine biosynthesis from CDP-choline. It requires either magnesium or manganese ions as cofactors. Phosphatidylethanolamine is also synthesized from phosphatidylserine at the mitochondrial inner membrane by phosphatidylserine decarboxylase. Phosphatidylserine, itself, is synthesized using a base-exchange reaction with phosphatidylcholine. This reaction is catalyzed by phosphatidylserine synthase which is located in the endoplasmic reticulum membrane.

References:
PMID 15057822, PMID 15632090, PMID 22673903, PMID 15489334, PMID 6862014, PMID 2618245